# Arginine and proline metabolism - Salmonella enterica subsp. enterica serovar Typhimurium D23580
KEGG pathway sev00330
Organism: Salmonella enterica subsp. enterica serovar Typhimurium D23580 (Prokaryotes > Bacteria > Enterobacteria > Salmonella)
Genes are placed on KEGG's reference pathway by orthology. The organism may not use every step.
Only part of this genome's gene assignments is listed here.
Class: Metabolism > Amino acid metabolism

Arginine succinyltransferase pathway, arginine => glutamate (module M00879, complete in this genome):
Step 1: L-Arginine => N2-Succinyl-L-arginine. Succinyl-CoA + L-Arginine <=> CoA + N2-Succinyl-L-arginine (R00832, EC 2.3.1.109). Catalysed by arginine N-succinyltransferase: STMMW_13111.
Step 2: N2-Succinyl-L-arginine => N2-Succinyl-L-ornithine. N2-Succinyl-L-arginine + 2 H2O <=> N2-Succinyl-L-ornithine + CO2 + 2 Ammonia (R04189, EC 3.5.3.23). Catalysed by succinylarginine dihydrolase: STMMW_13131.
Step 3: N2-Succinyl-L-ornithine => N-Succinyl-L-glutamate 5-semialdehyde. N2-Succinyl-L-ornithine + 2-Oxoglutarate <=> N-Succinyl-L-glutamate 5-semialdehyde + L-Glutamate (R04217, EC 2.6.1.81). Catalysed by succinylornithine aminotransferase: STMMW_13101.
Step 4: N-Succinyl-L-glutamate 5-semialdehyde => N-Succinyl-L-glutamate. N-Succinyl-L-glutamate 5-semialdehyde + NAD+ + H2O <=> N-Succinyl-L-glutamate + NADH + H+ (R05049, EC 1.2.1.71). Catalysed by succinylglutamic semialdehyde dehydrogenase: STMMW_13121.
Step 5: N-Succinyl-L-glutamate => L-Glutamate. N-Succinyl-L-glutamate + H2O <=> L-Glutamate + Succinate (R00411, EC 3.5.1.96). Catalysed by succinylglutamate desuccinylase: STMMW_13141.

Polyamine biosynthesis, arginine => agmatine => putrescine => spermidine (module M00133, complete in this genome):
Step 1: L-Arginine => Agmatine. L-Arginine <=> Agmatine + CO2 (R00566, EC 4.1.1.19). Catalysed by arginine decarboxylase: STMMW_42471; arginine decarboxylase: STMMW_30471.
Step 2: Agmatine => Putrescine. Agmatine + H2O <=> Putrescine + Urea (R01157, EC 3.5.3.11). Catalysed by agmatinase: STMMW_30391.
Step 3: New starting compound: S-Adenosyl-L-methionine => S-Adenosylmethioninamine. S-Adenosyl-L-methionine + H+ <=> S-Adenosylmethioninamine + CO2 (R00178, EC 4.1.1.50). Catalysed by S-adenosylmethionine decarboxylase: unnamed (STMMW_01711).
Step 4: S-Adenosylmethioninamine + Putrescine => Spermidine. S-Adenosylmethioninamine + Putrescine <=> 5'-Methylthioadenosine + Spermidine (R01920, EC 2.5.1.16). Catalysed by spermidine synthase: STMMW_01721.

Proline biosynthesis, glutamate => proline (module M00015, complete in this genome):
Step 1: L-Glutamate => L-Glutamyl 5-phosphate. ATP + L-Glutamate <=> ADP + L-Glutamyl 5-phosphate (R00239, EC 2.7.2.11). Catalysed by glutamate 5-kinase: STMMW_03321.
Step 2: L-Glutamyl 5-phosphate => L-Glutamate 5-semialdehyde. L-Glutamate 5-semialdehyde + Orthophosphate + NADP+ <=> L-Glutamyl 5-phosphate + NADPH + H+ (R03313, EC 1.2.1.41). Catalysed by glutamate-5-semialdehyde dehydrogenase: STMMW_03331.
Step 3: L-Glutamate 5-semialdehyde <=> (S)-1-Pyrroline-5-carboxylate. L-Glutamate 5-semialdehyde <=> (S)-1-Pyrroline-5-carboxylate + H2O (R03314). Non-enzymatic.
Step 4: (S)-1-Pyrroline-5-carboxylate <=> L-Proline. L-Proline + NADP+ <=> (S)-1-Pyrroline-5-carboxylate + NADPH + H+ (R01251, EC 1.5.1.2). Catalysed by pyrroline-5-carboxylate reductase: STMMW_04561.

Proline degradation, proline => glutamate (module M00970, complete in this genome):
Step 1: L-Proline => (S)-1-Pyrroline-5-carboxylate. L-Proline + Quinone <=> (S)-1-Pyrroline-5-carboxylate + Hydroquinone (R01253, EC 1.5.5.2). Catalysed by RHH-type transcriptional regulator, proline utilization regulon repressor / proline dehydrogenase / delta 1-pyrroline-5-carboxylate dehydrogenase: STMMW_11331.
Step 2: (S)-1-Pyrroline-5-carboxylate <=> L-Glutamate 5-semialdehyde. L-Glutamate 5-semialdehyde <=> (S)-1-Pyrroline-5-carboxylate + H2O (R03314). Non-enzymatic.
Step 3: L-Glutamate 5-semialdehyde => L-Glutamate. L-Glutamate 5-semialdehyde + NADP+ + H2O <=> L-Glutamate + NADPH + H+ (R13148, EC 1.2.1.88). Catalysed by RHH-type transcriptional regulator, proline utilization regulon repressor / proline dehydrogenase / delta 1-pyrroline-5-carboxylate dehydrogenase: STMMW_11331.

Further reactions:
  (S)-1-Pyrroline-5-carboxylate <=> L-Proline. L-Proline + NAD+ <=> (S)-1-Pyrroline-5-carboxylate + NADH + H+ (R01248, EC 1.5.1.2). Catalysed by pyrroline-5-carboxylate reductase: STMMW_04561.
  L-Ornithine => Putrescine. L-Ornithine <=> Putrescine + CO2 (R00670, EC 4.1.1.17). Catalysed by ornithine decarboxylase: STMMW_07591, STMMW_30751.
  4-Aminobutyraldehyde => 4-Aminobutanoate. 4-Aminobutyraldehyde + NAD+ + H2O <=> 4-Aminobutanoate + NADH + H+ (R02549, EC 1.2.1.19). Catalysed by aminobutyraldehyde dehydrogenase: STMMW_15921.
  Putrescine => N-Acetylputrescine. Acetyl-CoA + Putrescine <=> CoA + N-Acetylputrescine (R01154, EC 2.3.1.57). Catalysed by diamine N-acetyltransferase: STMMW_15021.
  Putrescine => 4-Aminobutyraldehyde. Putrescine + 2-Oxoglutarate <=> 4-Aminobutyraldehyde + L-Glutamate (R01155, EC 2.6.1.82). Catalysed by putrescine aminotransferase: STMMW_32191.
  Creatinine => N-Methylhydantoin. Creatinine + H2O <=> N-Methylhydantoin + Ammonia (R02922, EC 3.5.4.21). Catalysed by cytosine/creatinine deaminase: STMMW_33331.
  L-Glutamate 5-semialdehyde => L-Glutamate. L-Glutamate 5-semialdehyde + NAD+ + H2O <=> L-Glutamate + NADH + H+ (R00245, EC 1.2.1.88). Catalysed by RHH-type transcriptional regulator, proline utilization regulon repressor / proline dehydrogenase / delta 1-pyrroline-5-carboxylate dehydrogenase: STMMW_11331.
  (S)-1-Pyrroline-5-carboxylate => L-Glutamate. (S)-1-Pyrroline-5-carboxylate + NAD+ + 2 H2O <=> L-Glutamate + NADH + H+ (R00707, EC 1.2.1.88). Catalysed by RHH-type transcriptional regulator, proline utilization regulon repressor / proline dehydrogenase / delta 1-pyrroline-5-carboxylate dehydrogenase: STMMW_11331.
  L-1-Pyrroline-3-hydroxy-5-carboxylate => Hydroxyproline. Hydroxyproline + NAD+ <=> L-1-Pyrroline-3-hydroxy-5-carboxylate + NADH + H+ (R03291, EC 1.5.1.2). Catalysed by pyrroline-5-carboxylate reductase: STMMW_04561.
  L-1-Pyrroline-3-hydroxy-5-carboxylate => Hydroxyproline. Hydroxyproline + NADP+ <=> L-1-Pyrroline-3-hydroxy-5-carboxylate + NADPH + H+ (R03293, EC 1.5.1.2). Catalysed by pyrroline-5-carboxylate reductase: STMMW_04561.
  L-4-Hydroxyglutamate semialdehyde => L-erythro-4-Hydroxyglutamate. L-erythro-4-Hydroxyglutamate + NADH + H+ <=> L-4-Hydroxyglutamate semialdehyde + NAD+ + H2O (R05051, EC 1.2.1.88). Catalysed by RHH-type transcriptional regulator, proline utilization regulon repressor / proline dehydrogenase / delta 1-pyrroline-5-carboxylate dehydrogenase: STMMW_11331.
  L-erythro-4-Hydroxyglutamate => (4R)-4-Hydroxy-2-oxoglutarate. L-erythro-4-Hydroxyglutamate + 2-Oxoglutarate <=> (4R)-4-Hydroxy-2-oxoglutarate + L-Glutamate (R05052, EC 2.6.1.1). Catalysed by aspartate aminotransferase: STMMW_10091.
  L-1-Pyrroline-3-hydroxy-5-carboxylate => L-erythro-4-Hydroxyglutamate. L-1-Pyrroline-3-hydroxy-5-carboxylate + NAD+ + 2 H2O <=> L-erythro-4-Hydroxyglutamate + NADH + H+ (R04444, EC 1.2.1.88). Catalysed by RHH-type transcriptional regulator, proline utilization regulon repressor / proline dehydrogenase / delta 1-pyrroline-5-carboxylate dehydrogenase: STMMW_11331.
  L-1-Pyrroline-3-hydroxy-5-carboxylate => L-erythro-4-Hydroxyglutamate. L-1-Pyrroline-3-hydroxy-5-carboxylate + NADP+ + 2 H2O <=> L-erythro-4-Hydroxyglutamate + NADPH + H+ (R04445, EC 1.2.1.88). Catalysed by RHH-type transcriptional regulator, proline utilization regulon repressor / proline dehydrogenase / delta 1-pyrroline-5-carboxylate dehydrogenase: STMMW_11331.
  Peptide => L-Proline. Peptide + H2O <=> L-Proline + Peptide (R00135, EC 3.4.11.5). Catalysed by proline iminopeptidase: STMMW_13851.

Modules complete in this genome:
  Polyamine biosynthesis, arginine => agmatine => putrescine => spermidine (M00133)
  Proline biosynthesis, glutamate => proline (M00015)
  Arginine succinyltransferase pathway, arginine => glutamate (M00879)
  Proline degradation, proline => glutamate (M00970)
